Model Exported from COBRA Toolbox (emilpaulitz/PCM): Phenylalanine, tyrosine and tryptophan biosynthesis
Organism: an organism or community that the file does not name
48 reactions and 20 genes.

reaction | equation | compartment | EC | gene rule | PMID
AGN dehydratase | H+, proton + Arogenate => H2O, water + CO2, carbon dioxide + Phenylalanine | chloroplast | 4.2.1.91 | ATCol_0_1G16850 | -
chorismate pyruvate-lyase (amino-accepting; anthranilate-forming) (reversible) | H2O, water + Pyruvate + H+, proton + Anthranilate => Chorismate + Ammonia | chloroplast | 4.1.3.27 | ATCol_0_1G32450 | -
chorismate pyruvate-lyase (amino-accepting; anthranilate-forming) | Chorismate + Ammonia => H2O, water + Pyruvate + H+, proton + Anthranilate | chloroplast | 4.1.3.27 | ATCol_0_1G32450 | -
chorismate pyruvate-lyase (amino-accepting; anthranilate-forming) (reversible) | H2O, water + Pyruvate + H+, proton + Anthranilate => Chorismate + Ammonia | chloroplast | 4.1.3.27 | ATCol_0_5G55140 | -
chorismate pyruvate-lyase (amino-accepting; anthranilate-forming) | Chorismate + Ammonia => H2O, water + Pyruvate + H+, proton + Anthranilate | chloroplast | 4.1.3.27 | ATCol_0_5G55140 | -
prephenate hydro-lyase (decarboxylating; phenylpyruvate-forming) (reversible) | H2O, water + Phenylpyruvate + CO2, carbon dioxide => H+, proton + Prephenate | chloroplast | 4.2.1.91 | ATCol_0_1G16850 | -
AGN dehydratase | H+, proton + Arogenate => H2O, water + CO2, carbon dioxide + Phenylalanine | chloroplast | 4.2.1.91 | ATCol_0_2G32910 | -
prephenate hydro-lyase (decarboxylating; phenylpyruvate-forming) (reversible) | H2O, water + Phenylpyruvate + CO2, carbon dioxide => H+, proton + Prephenate | chloroplast | 4.2.1.91 | ATCol_0_2G32910 | -
AGN dehydratase | H+, proton + Arogenate => H2O, water + CO2, carbon dioxide + Phenylalanine | chloroplast | 4.2.1.91 | ATCol_0_3G16530 | -
prephenate hydro-lyase (decarboxylating; phenylpyruvate-forming) (reversible) | H2O, water + Phenylpyruvate + CO2, carbon dioxide => H+, proton + Prephenate | chloroplast | 4.2.1.91 | ATCol_0_3G16530 | -
AGN dehydratase | H+, proton + Arogenate => H2O, water + CO2, carbon dioxide + Phenylalanine | chloroplast | 4.2.1.91 | ATCol_0_5G28690 | -
prephenate hydro-lyase (decarboxylating; phenylpyruvate-forming) (reversible) | H2O, water + Phenylpyruvate + CO2, carbon dioxide => H+, proton + Prephenate | chloroplast | 4.2.1.91 | ATCol_0_5G28690 | -
L-arogenate hydro-lyase (decarboxylating; L-phenylalanine-forming) | H+, proton + Arogenate => H2O, water + CO2, carbon dioxide + Phenylalanine | chloroplast | - | ATCol_0_1G16850 | -
L-Phenylalanine:2-oxoglutarate aminotransferase | alpha-Ketoglutarate, 2-Oxoglutarate + Phenylalanine => Glutamate + Phenylpyruvate | chloroplast | 2.6.1.1, 2.6.1.9 | ATCol_0_2G27900 | -
L-Phenylalanine:2-oxoglutarate aminotransferase (reversible) | Glutamate + Phenylpyruvate => alpha-Ketoglutarate, 2-Oxoglutarate + Phenylalanine | chloroplast | 2.6.1.1, 2.6.1.9 | ATCol_0_2G27900 | -
L-Phenylalanine:2-oxoglutarate aminotransferase | alpha-Ketoglutarate, 2-Oxoglutarate + Phenylalanine => Glutamate + Phenylpyruvate | chloroplast | 2.6.1.1, 2.6.1.9 | ATCol_0_4G43050 | -
L-Phenylalanine:2-oxoglutarate aminotransferase (reversible) | Glutamate + Phenylpyruvate => alpha-Ketoglutarate, 2-Oxoglutarate + Phenylalanine | chloroplast | 2.6.1.1, 2.6.1.9 | ATCol_0_4G43050 | -
L-arogenate:2-oxoglutarate aminotransferase | alpha-Ketoglutarate, 2-Oxoglutarate + Arogenate => Glutamate + Prephenate | chloroplast | 2.6.1.79 | ATCol_0_2G27900 | -
L-arogenate:2-oxoglutarate aminotransferase (reversible) | Glutamate + Prephenate => alpha-Ketoglutarate, 2-Oxoglutarate + Arogenate | chloroplast | 2.6.1.79 | ATCol_0_2G27900 | -
L-arogenate hydro-lyase (decarboxylating; L-phenylalanine-forming) | H+, proton + Arogenate => H2O, water + CO2, carbon dioxide + Phenylalanine | chloroplast | - | ATCol_0_2G32910 | -
L-arogenate hydro-lyase (decarboxylating; L-phenylalanine-forming) | H+, proton + Arogenate => H2O, water + CO2, carbon dioxide + Phenylalanine | chloroplast | - | ATCol_0_3G16530 | -
L-arogenate:NADP+ oxidoreductase | Nicotinamide adenine dinucleotide phosphate + Arogenate => Nicotinamide adenine dinucleotide phosphate - reduced + L-Tyrosine + CO2, carbon dioxide | chloroplast | 1.3.1.78 | ATCol_0_1G24080 | -
L-arogenate:2-oxoglutarate aminotransferase | Oxaloacetate + Arogenate => Aspartate + Prephenate | chloroplast | - | ATCol_0_2G27900 | -
L-arogenate:2-oxoglutarate aminotransferase (reversible) | Aspartate + Prephenate => Oxaloacetate + Arogenate | chloroplast | - | ATCol_0_2G27900 | -
prephenate hydro-lyase (decarboxylating; phenylpyruvate-forming) | H+, proton + Prephenate => H2O, water + Phenylpyruvate + CO2, carbon dioxide | chloroplast | 4.2.1.91 | ATCol_0_1G16850 | -
prephenate hydro-lyase (decarboxylating; phenylpyruvate-forming) | H+, proton + Prephenate => H2O, water + Phenylpyruvate + CO2, carbon dioxide | chloroplast | 4.2.1.91 | ATCol_0_2G32910 | -
prephenate hydro-lyase (decarboxylating; phenylpyruvate-forming) | H+, proton + Prephenate => H2O, water + Phenylpyruvate + CO2, carbon dioxide | chloroplast | 4.2.1.91 | ATCol_0_3G16530 | -
prephenate hydro-lyase (decarboxylating; phenylpyruvate-forming) | H+, proton + Prephenate => H2O, water + Phenylpyruvate + CO2, carbon dioxide | chloroplast | 4.2.1.91 | ATCol_0_5G28690 | -
Chorismate pyruvatemutase (reversible) | Prephenate => Chorismate | chloroplast | 5.4.99.5 | ATCol_0_3G36980 | -
Chorismate pyruvate-lyase (amino-accepting) | Glutamine + Chorismate => Pyruvate + Glutamate + H+, proton + Anthranilate | chloroplast | 4.1.3.27 | ATCol_0_1G32450 and At2g29690 and At3g55870 | -
(1S,2R)-1-C-(indol-3-yl)glycerol 3-phosphate D-glyceraldehyde-3-phosphate-lyase (reversible) | 2 H+, proton + Glyceraldehyde 3-phosphate + Indole => Indoleglycerol phosphate | chloroplast | 4.2.1.20 | ATCol_0_3G48600 and ATCol_0_4G38420 | -
(1S,2R)-1-C-(indol-3-yl)glycerol 3-phosphate D-glyceraldehyde-3-phosphate-lyase | Indoleglycerol phosphate => 2 H+, proton + Glyceraldehyde 3-phosphate + Indole | chloroplast | 4.2.1.20 | ATCol_0_3G48600 and ATCol_0_4G38420 | -
(1S,2R)-1-C-(indol-3-yl)glycerol 3-phosphate D-glyceraldehyde-3-phosphate-lyase (reversible) | 2 H+, proton + Glyceraldehyde 3-phosphate + Indole => Indoleglycerol phosphate | chloroplast | 4.2.1.20 | ATCol_0_3G48600 and ATCol_0_5G52320 | -
(1S,2R)-1-C-(indol-3-yl)glycerol 3-phosphate D-glyceraldehyde-3-phosphate-lyase | Indoleglycerol phosphate => 2 H+, proton + Glyceraldehyde 3-phosphate + Indole | chloroplast | 4.2.1.20 | ATCol_0_3G48600 and ATCol_0_5G52320 | -
N-(5-Phospho-beta-D-ribosyl)anthranilate ketol-isomerase | 3 H+, proton + N-(5-Phospho-D-ribosyl)anthranilate => 1-(2-Carboxyphenylamino)-1-deoxy-D-ribulose 5-phosphate | chloroplast | 5.3.1.24 | ATCol_0_1G16410 | -
1-(2-Carboxyphenylamino)-1-deoxy-D-ribulose-5-phosphate carboxy-lyase(cyclizing) | 1-(2-Carboxyphenylamino)-1-deoxy-D-ribulose 5-phosphate => H2O, water + Indoleglycerol phosphate + CO2, carbon dioxide | chloroplast | 4.1.1.48 | - | -
L-serine hydro-lyase [adding 1-C-(indol-3-yl)glycerol 3-phosphate; L-tryptophan and glyceraldehyde-3-phosphate-forming] | Indoleglycerol phosphate + Serine => H2O, water + L-Tryptophan + 2 H+, proton + Glyceraldehyde 3-phosphate | chloroplast | 4.2.1.20 | ATCol_0_3G48600 and ATCol_0_4G38420 | -
N-(5-Phospho-beta-D-ribosyl)anthranilate ketol-isomerase | 3 H+, proton + N-(5-Phospho-D-ribosyl)anthranilate => 1-(2-Carboxyphenylamino)-1-deoxy-D-ribulose 5-phosphate | chloroplast | 5.3.1.24 | ATCol_0_1G35720 | -
N-(5-Phospho-beta-D-ribosyl)anthranilate ketol-isomerase | 3 H+, proton + N-(5-Phospho-D-ribosyl)anthranilate => 1-(2-Carboxyphenylamino)-1-deoxy-D-ribulose 5-phosphate | chloroplast | 5.3.1.24 | ATCol_0_5G14160 | -
L-serine hydro-lyase [adding 1-C-(indol-3-yl)glycerol 3-phosphate; L-tryptophan and glyceraldehyde-3-phosphate-forming] | Indoleglycerol phosphate + Serine => H2O, water + L-Tryptophan + 2 H+, proton + Glyceraldehyde 3-phosphate | chloroplast | 4.2.1.20 | ATCol_0_3G48600 and ATCol_0_5G52320 | -
L-serine hydro-lyase (adding indole; L-tryptophan-forming) | Indole + Serine => H2O, water + L-Tryptophan | chloroplast | 4.2.1.20 | ATCol_0_3G48600 and ATCol_0_4G38420 | -
L-serine hydro-lyase (adding indole; L-tryptophan-forming) | Indole + Serine => H2O, water + L-Tryptophan | chloroplast | 4.2.1.20 | ATCol_0_3G48600 and ATCol_0_5G52320 | -
N-(5-Phospho-D-ribosyl)anthranilate:pyrophosphate phosphoribosyl-transferase (reversible) | Anthranilate + 5-Phosphoribosyl 1-pyrophosphate => Diphosphate, Pyrophosphate + N-(5-Phospho-D-ribosyl)anthranilate | chloroplast | 2.4.2.18 | ATCol_0_5G25010 | -
N-(5-Phospho-D-ribosyl)anthranilate:pyrophosphate phosphoribosyl-transferase | Diphosphate, Pyrophosphate + N-(5-Phospho-D-ribosyl)anthranilate => Anthranilate + 5-Phosphoribosyl 1-pyrophosphate | chloroplast | 2.4.2.18 | ATCol_0_5G25010 | -
Chorismate pyruvate-lyase (amino-accepting) | Glutamine + Chorismate => Pyruvate + Glutamate + H+, proton + Anthranilate | chloroplast | 4.1.3.27 | ATCol_0_1G32450 and At2g29690 and At5g05730 | -
Chorismate pyruvate-lyase (amino-accepting) | Glutamine + Chorismate => Pyruvate + Glutamate + H+, proton + Anthranilate | chloroplast | 4.1.3.27 | ATCol_0_5G55140 and At2g29690 and At3g55870 | -
Chorismate pyruvate-lyase (amino-accepting) | Glutamine + Chorismate => Pyruvate + Glutamate + H+, proton + Anthranilate | chloroplast | 4.1.3.27 | ATCol_0_5G55140 and At2g29690 and At5g05730 | -
Chorismate pyruvatemutase | Chorismate => Prephenate | chloroplast | 5.4.99.5 | ATCol_0_3G36980 | -

Genes: ATCol_0_1G16850, ATCol_0_2G32910, ATCol_0_3G16530, ATCol_0_5G28690, ATCol_0_3G48600, ATCol_0_4G38420, ATCol_0_5G52320, ATCol_0_2G27900, ATCol_0_4G43050, ATCol_0_1G24080, ATCol_0_1G32450, ATCol_0_5G55140, At2g29690, At3g55870, At5g05730, ATCol_0_5G25010, ATCol_0_3G36980, ATCol_0_1G16410, ATCol_0_1G35720, ATCol_0_5G14160